One subsystem of Path2Models BMID000000142597, a genome-scale metabolic model of Escherichia coli O104:H4 (strain 2009EL-2071): 18 reactions and 36 genes.
The model assigns no subsystems; reactions are grouped by the KEGG pathway of their KEGG reaction, so a group may be only a fragment of its pathway. Arrows are two-way because the pipeline did not curate directions.

reaction | equation | compartment | EC | gene rule | PMID
Butanoyl-CoA:oxygen 2-oxidoreductase | H(+) + crotonoyl-CoA(4-) + FADH2 <=> H(+) + butanoyl-CoA + FAD | intracellular | 1.3.3.6, 1.3.8.1, 1.3.8.7, 1.3.99.-, 1.3.99.2, 1.3.99.3 | O3O_05025 | -
butanal:NAD+ oxidoreductase (CoA-acylating) | H(+) + NADH(2-) + butanoyl-CoA <=> butanal + CoA + NAD(+) | intracellular | 1.2.1.10, 1.2.1.57 | O3O_05575 or O3O_11175 | -
(S)-3-Hydroxybutanoyl-CoA:NAD+ oxidoreductase | H(+) + NADH(2-) + acetoacetyl-CoA(4-) <=> (S)-3-hydroxybutanoyl-CoA(4-) + NAD(+) | intracellular | 1.1.1.157, 1.1.1.211, 1.1.1.35 | O3O_00700 or O3O_17845 or O3O_12135 | -
(S)-3-Hydroxybutanoyl-CoA hydro-lyase | H2O + crotonoyl-CoA(4-) <=> (S)-3-hydroxybutanoyl-CoA(4-) | intracellular | 4.2.1.-, 4.2.1.116, 4.2.1.17, 4.2.1.55 | O3O_00700 or O3O_12125 or O3O_17845 | -
(S)-3-Hydroxybutanoyl-CoA 3-epimerase | (R)-3-hydroxybutanoyl-CoA(4-) <=> (S)-3-hydroxybutanoyl-CoA(4-) | intracellular | 5.1.2.3 | O3O_00700 or O3O_17845 | -
(S)-3-Hydroxybutanoyl-CoA:NADP+ oxidoreductase | H(+) + acetoacetyl-CoA(4-) + NADPH <=> (S)-3-hydroxybutanoyl-CoA(4-) + NADP(+) | intracellular | 1.1.1.157, 1.1.1.35 | O3O_12135 or O3O_00700 or O3O_17845 | -
Succinate-semialdehyde:NADP+ oxidoreductase | 2 H(+) + succinate(2-) + NADPH <=> 4-oxobutanoate + H2O + NADP(+) | intracellular | 1.2.1.16, 1.2.1.79 | O3O_19400 | -
Succinate-semialdehyde:NAD+ oxidoreductase | 2 H(+) + NADH(2-) + succinate(2-) <=> 4-oxobutanoate + H2O + NAD(+) | intracellular | 1.2.1.16, 1.2.1.24 | O3O_19400 | -
(R)-Malate:NAD+ oxidoreductase (decarboxylating) | (R)-malate(2-) + NAD(+) <=> NADH(2-) + CO(2) + pyruvate | intracellular | 1.1.1.83 | O3O_14675 | -
L-glutamate 1-carboxy-lyase (4-aminobutanoate-forming) | H(+) + L-glutamate <=> CO(2) + 4-aminobutanoate | intracellular | 4.1.1.15, 4.1.1.19 | O3O_12600 or O3O_24360 | -
4-aminobutanoate:2-oxoglutarate aminotransferase | 4-oxobutanoate + L-glutamate <=> 4-aminobutanoate + 2-oxoglutarate | intracellular | 2.6.1.19 | O3O_11810 or O3O_19405 | -
4-aminobutyrate transaminase (pyruvate dependent) | 4-oxobutanoate + L-alanine zwitterion <=> 4-aminobutanoate + pyruvate | intracellular | 2.6.1.-, 2.6.1.96 | O3O_11810 or O3O_19405 | -
pyruvate:pyruvate acetaldehydetransferase (decarboxylating) | H(+) + 2 pyruvate <=> CO(2) + 2-acetyllactate | intracellular | 2.2.1.6, 4.1.3.18 | O3O_00315 or O3O_00320 or O3O_04220 or O3O_04225 or O3O_25430 or O3O_25435 | -
pyruvate:ferredoxin 2-oxidoreductase (CoA-acetylating) | H(+) + CO(2) + reduced ferredoxin + acetyl-CoA(4-) <=> CoA + oxidized ferredoxin + pyruvate | intracellular | 1.2.7.-, 1.2.7.1 | O3O_01270 or O3O_04390 or O3O_04395 or O3O_04400 or O3O_08060 or O3O_08455 or O3O_22275 or O3O_12045 | -
Acetyl-CoA:formate C-acetyltransferase | CoA + pyruvate <=> acetyl-CoA(4-) + formate | intracellular | 1.97.1.4, 2.3.1.54 | O3O_01270 or O3O_08060 or O3O_08455 or O3O_22275 or O3O_04390 or O3O_04395 or O3O_04400 | -
Acetyl-CoA:acetyl-CoA C-acetyltransferase | CoA + acetoacetyl-CoA(4-) <=> 2 acetyl-CoA(4-) | intracellular | 2.3.1.16, 2.3.1.9 | O3O_20360 | -
Butanoyl-CoA:(acceptor) 2,3-oxidoreductase | H(+) + NADH(2-) + crotonoyl-CoA(4-) <=> butanoyl-CoA + NAD(+) | intracellular | 1.3.1.44, 1.3.8.1, 1.3.99.2 | O3O_05025 | -
Succinate:ubiquinone oxidoreductase | succinate(2-) + Ubiquinone <=> Ubiquinol + fumarate(2-) | intracellular | 1.3.5.1 | O3O_02510 or O3O_02515 or O3O_02520 or O3O_02525 or O3O_07255 or O3O_07260 or O3O_07265 or O3O_07270 | -

Genes: O3O_05025, O3O_00700, O3O_17845, O3O_12135, O3O_12125, O3O_20360, O3O_19400, O3O_11810, O3O_19405, O3O_12600, O3O_24360, O3O_00315, O3O_00320, O3O_04220, O3O_04225, O3O_25430, O3O_25435, O3O_01270, O3O_08060, O3O_08455, O3O_22275, O3O_04390, O3O_04395, O3O_04400, O3O_05575, O3O_11175, O3O_14675, O3O_12045, O3O_02510, O3O_02515, O3O_02520, O3O_02525, O3O_07255, O3O_07260, O3O_07265, O3O_07270

Subsystem: Butanoate metabolism